Pathway: Glycine, serine and threonine metabolism - Lysobacter enzymogenes C3
KEGG pathway lez00260
Organism: Lysobacter enzymogenes C3 (Prokaryotes > Bacteria > other Gammaproteobacteria > Lysobacter)
The steps and any description are KEGG's general ones. This genome's genes are matched to them by orthology.
Class: Metabolism > Amino acid metabolism

Threonine biosynthesis, aspartate => homoserine => threonine (module M00018, complete in this genome)
Step 1: L-Aspartate => 4-Phospho-L-aspartate. ATP + L-Aspartate <=> ADP + 4-Phospho-L-aspartate (R00480, EC 2.7.2.4). Catalysed by bifunctional aspartokinase / homoserine dehydrogenase 1: GLE_0829; bifunctional diaminopimelate decarboxylase / aspartate kinase: lysA (GLE_3732).
Step 2: 4-Phospho-L-aspartate => L-Aspartate 4-semialdehyde. L-Aspartate 4-semialdehyde + Orthophosphate + NADP+ <=> 4-Phospho-L-aspartate + NADPH + H+ (R02291, EC 1.2.1.11). Catalysed by aspartate-semialdehyde dehydrogenase: asd (GLE_2142).
Step 3: L-Aspartate 4-semialdehyde <=> L-Homoserine. L-Homoserine + NAD+ <=> L-Aspartate 4-semialdehyde + NADH + H+ (R01773, EC 1.1.1.3). Catalysed by homoserine dehydrogenase: GLE_1124; bifunctional aspartokinase / homoserine dehydrogenase 1: GLE_0829. Alternatively: L-Homoserine + NADP+ <=> L-Aspartate 4-semialdehyde + NADPH + H+ (R01775, EC 1.1.1.3). Catalysed by homoserine dehydrogenase: GLE_1124; bifunctional aspartokinase / homoserine dehydrogenase 1: GLE_0829.
Step 4: L-Homoserine => O-Phospho-L-homoserine. ATP + L-Homoserine <=> ADP + O-Phospho-L-homoserine (R01771, EC 2.7.1.39). Catalysed by homoserine kinase: thrB (GLE_0828).
Step 5: O-Phospho-L-homoserine => L-Threonine. O-Phospho-L-homoserine + H2O <=> L-Threonine + Orthophosphate (R01466, EC 4.2.3.1). Catalysed by threonine synthase: thrC (GLE_0827).

Glycine cleavage system (module M00621, complete in this genome)
Step 1: Glycine + Lipoylprotein <=> [Protein]-S8-aminomethyldihydrolipoyllysine + CO2 (R03425, EC 1.4.4.2). Catalysed by glycine cleavage system P protein (glycine dehydrogenase): gcvP (GLE_1547).
Step 2: [Protein]-S8-aminomethyldihydrolipoyllysine + Tetrahydrofolate <=> Dihydrolipoylprotein + 5,10-Methylenetetrahydrofolate + Ammonia (R04125, EC 2.1.2.10). Catalysed by glycine cleavage system T protein (aminomethyltransferase): gcvT (GLE_1072).
Step 3: Dihydrolipoylprotein => Lipoylprotein. Dihydrolipoylprotein + NAD+ <=> Lipoylprotein + NADH + H+ (R03815, EC 1.8.1.4). Catalysed by dihydrolipoyl dehydrogenase: GLE_2725, GLE_0677.
Step 4: From the substrate of step 2: Glycine + Tetrahydrofolate => Ammonia + 5,10-Methylenetetrahydrofolate. Glycine + Tetrahydrofolate + NAD+ <=> 5,10-Methylenetetrahydrofolate + Ammonia + CO2 + NADH + H+ (R01221, EC 1.4.1.27). Catalysed by glycine cleavage system P protein (glycine dehydrogenase): gcvP; dihydrolipoyl dehydrogenase: GLE_2725, GLE_0677; glycine cleavage system T protein (aminomethyltransferase): gcvT; glycine cleavage system H protein: gcvH (GLE_1074).

Cysteine biosynthesis, homocysteine + serine => cysteine (module M00338, complete in this genome)
Step 1: L-Serine + L-Homocysteine => L-Cystathionine. L-Serine + L-Homocysteine <=> L-Cystathionine + H2O (R01290, EC 4.2.1.22). Catalysed by cystathionine beta-synthase: GLE_4250.
Step 2: L-Cystathionine <=> L-Cysteine. L-Cystathionine + H2O <=> L-Cysteine + Ammonia + 2-Oxobutanoate (R01001, EC 4.4.1.1). Catalysed by cystathionine gamma-lyase: mdeA (GLE_4248).

Serine biosynthesis, glycerate-3P => serine (module M00020, partly present)
Step 1: 3-Phospho-D-glycerate <=> 3-Phosphonooxypyruvate. 3-Phospho-D-glycerate + NAD+ <=> 3-Phosphonooxypyruvate + NADH + H+ (R01513, EC 1.1.1.95). Catalysed by D-3-phosphoglycerate dehydrogenase / 2-oxoglutarate reductase: serA (GLE_1332).
Step 2: 3-Phosphonooxypyruvate <=> O-Phospho-L-serine. O-Phospho-L-serine + 2-Oxoglutarate <=> 3-Phosphonooxypyruvate + L-Glutamate (R04173, EC 2.6.1.52). Catalysed by phosphoserine aminotransferase: serC (GLE_2984).
Step 3: O-Phospho-L-serine => L-Serine. Reaction R00582. No gene is listed for this step.

Further reactions
  L-Aspartate 4-semialdehyde => L-2,4-Diaminobutanoate. L-Glutamate + L-Aspartate 4-semialdehyde <=> 2-Oxoglutarate + L-2,4-Diaminobutanoate (R06977, EC 2.6.1.76). Catalysed by diaminobutyrate-2-oxoglutarate transaminase: ectB (GLE_2107).
  Glycine <=> L-Serine. 5,10-Methylenetetrahydrofolate + Glycine + H2O <=> Tetrahydrofolate + L-Serine (R00945, EC 2.1.2.1). Catalysed by glycine hydroxymethyltransferase: glyA (GLE_4161).
  L-Serine => Pyruvate. L-Serine <=> Pyruvate + Ammonia (R00220, EC 4.3.1.17, 4.3.1.19). Catalysed by L-serine dehydratase: sdaA (GLE_1135); threonine dehydratase: GLE_0820.
  Glycine <=> L-2-Amino-3-oxobutanoic acid. Acetyl-CoA + Glycine <=> CoA + L-2-Amino-3-oxobutanoic acid (R00371, EC 2.3.1.29). Catalysed by glycine C-acetyltransferase: kbl (GLE_1318), GLE_2101.
  L-Threonine => 2-Oxobutanoate. L-Threonine <=> 2-Oxobutanoate + Ammonia (R00996, EC 4.3.1.19). Catalysed by threonine dehydratase: GLE_0820.
  L-Threonine => L-2-Amino-3-oxobutanoic acid. L-Threonine + NAD+ <=> L-2-Amino-3-oxobutanoic acid + NADH + H+ (R01465, EC 1.1.1.103). Catalysed by threonine 3-dehydrogenase: tdh (GLE_1319).
  L-Serine <=> D-Serine (R00589, EC 5.1.1.10). Catalysed by amino-acid racemase: GLE_5274.
  L-Serine => L-Cysteine. L-Serine + Hydrogen sulfide <=> L-Cysteine + H2O (R00891, EC 4.2.1.22). Catalysed by cystathionine beta-synthase: GLE_4250.
  L-Serine => Phosphatidylserine. CDP-diacylglycerol + L-Serine <=> CMP + Phosphatidylserine (R01800, EC 2.7.8.8). Catalysed by CDP-diacylglycerol---serine O-phosphatidyltransferase: pssA (GLE_2860), pssA (GLE_4200).
  L-Serine => L-Tryptophan. L-Serine + Indoleglycerol phosphate <=> L-Tryptophan + D-Glyceraldehyde 3-phosphate + H2O (R02722, EC 4.2.1.20). Catalysed by tryptophan synthase alpha chain: trpA (GLE_2148); tryptophan synthase beta chain: trpB (GLE_2147).
  D-Glycerate <=> Hydroxypyruvate. D-Glycerate + NAD+ <=> Hydroxypyruvate + NADH + H+ (R01388, EC 1.1.1.81). Catalysed by glyoxylate/hydroxypyruvate/2-ketogluconate reductase: GLE_2141.
  D-Glycerate <=> Hydroxypyruvate. D-Glycerate + NADP+ <=> Hydroxypyruvate + NADPH + H+ (R01392, EC 1.1.1.79, 1.1.1.81). Catalysed by glyoxylate/hydroxypyruvate/2-ketogluconate reductase: GLE_2141.
  D-Glycerate => 3-Phospho-D-glycerate. ATP + D-Glycerate <=> ADP + 3-Phospho-D-glycerate (R01514, EC 2.7.1.31). Catalysed by D-glycerate 3-kinase: GLE_1153.
  2-Phospho-D-glycerate <=> 3-Phospho-D-glycerate (R01518, EC 5.4.2.12). Catalysed by 2,3-bisphosphoglycerate-independent phosphoglycerate mutase: gpmI (GLE_0272).

Modules complete in this genome
  Cysteine biosynthesis, homocysteine + serine => cysteine (M00338)
  Threonine biosynthesis, aspartate => homoserine => threonine (M00018)
  Glycine cleavage system (M00621)
